One subsystem of Model Exported from COBRA Toolbox (emilpaulitz/PCM), a genome-scale metabolic model of an organism or community that the file does not name: 3 reactions and 5 genes.

1. Tetrahydrodipicolinate synthase, EC 4.3.3.7
   Pyruvate + Aspartate 4-semialdehyde -> H2O, water + H+, proton + (2S,4S)-4-Hydroxy-2,3,4,5-tetrahydrodipicolinate  (chloroplast)

2. DAP aminotransferase, EC 2.6.1.83
   H2O, water + Glutamate + H+, proton + 2,3,4,5-Tetrahydrodipicolinate -> alpha-Ketoglutarate, 2-Oxoglutarate + Diaminopimelate  (chloroplast)
   Genes: HYC85_024499 or lcl_JACBKZ010000012.1_prot_KAF5936993.1_458

3. DAP decarboxylase, EC 4.1.1.20
   H+, proton + meso-Diaminopimelate -> CO2, carbon dioxide + Lysine  (chloroplast)
   Genes: HYC85_013177 or lcl_JACBKZ010000003.1_prot_KAF5953624.1_339 or lcl_JACBKZ010000006.1_prot_KAF5947220.1_64

Genes: HYC85_024499, lcl_JACBKZ010000012.1_prot_KAF5936993.1_458, HYC85_013177, lcl_JACBKZ010000003.1_prot_KAF5953624.1_339, lcl_JACBKZ010000006.1_prot_KAF5947220.1_64

Subsystem: lysine synthesis